# Protein processing in endoplasmic reticulum - Bacillus amyloliquefaciens LFB112
KEGG pathway bamf04141
Organism: Bacillus amyloliquefaciens LFB112 (Prokaryotes > Bacteria > Bacilli > Bacillus)
Genes are placed on KEGG's reference pathway by orthology. The organism may not use every step.
Class: Genetic Information Processing > Folding, sorting and degradation

Genes
  U722_19610: heat shock protein 90 [K04079]
  U722_03965: spore coat protein [K13993]
  U722_10365: hypothetical protein [K13993]
  U722_10505: spore germination protein GerT [K13993]
